Cardiolipin Biosynthesis CL(22:5(4Z,7Z,10Z,13Z,16Z)/20:4(5Z,8Z,11Z,14Z)/22:5(7Z,10Z,13Z,16Z,19Z)/16:1(9Z)) (SMP0080157, PW081173)

Organism: Bos taurus
Category: Metabolic

Steps:
1. NADH + Dihydroxyacetone phosphate + Hydrogen Ion => NAD + Glycerol 3-phosphate; enzyme: Glycerol-3-phosphate dehydrogenase [NAD(+)], cytoplasmic (GPD1)
2. Osbondoyl-CoA + Glycerol 3-phosphate => Coenzyme A + LPA(22:5(4Z,7Z,10Z,13Z,16Z)/0:0); enzyme: Dihydroxyacetone phosphate acyltransferase (GNPAT)
3. Arachidonyl-CoA + LPA(22:5(4Z,7Z,10Z,13Z,16Z)/0:0) => Coenzyme A + PA(22:5(4Z,7Z,10Z,13Z,16Z)/20:4(5Z,8Z,11Z,14Z)); enzyme: 1-acyl-sn-glycerol-3-phosphate acyltransferase delta (AGPAT4)
4. Transport: PA(22:5(4Z,7Z,10Z,13Z,16Z)/20:4(5Z,8Z,11Z,14Z)) [Mitochondrial Outer Membrane] => PA(22:5(4Z,7Z,10Z,13Z,16Z)/20:4(5Z,8Z,11Z,14Z)) [Mitochondrial Inner Membrane]
5. Cytidine triphosphate + PA(22:5(4Z,7Z,10Z,13Z,16Z)/20:4(5Z,8Z,11Z,14Z)) => CDP-DG(22:5(4Z,7Z,10Z,13Z,16Z)/20:4(5Z,8Z,11Z,14Z)) + Pyrophosphate; enzyme: Phosphatidate cytidylyltransferase 2 (CDS2); EC 2.7.7.41
6. CDP-DG(22:5(4Z,7Z,10Z,13Z,16Z)/20:4(5Z,8Z,11Z,14Z)) + Glycerol 3-phosphate => Cytidine monophosphate + PGP(22:5(4Z,7Z,10Z,13Z,16Z)/20:4(5Z,8Z,11Z,14Z)); enzyme: CDP-diacylglycerol--glycerol-3-phosphate 3-phosphatidyltransferase, mitochondrial (PGS1); EC 2.7.8.5
7. Water + PGP(22:5(4Z,7Z,10Z,13Z,16Z)/20:4(5Z,8Z,11Z,14Z)) => PG(22:5(4Z,7Z,10Z,13Z,16Z)/20:4(5Z,8Z,11Z,14Z)) + Phosphate; enzyme: Protein tyrosine phosphatase, mitochondrial 1 (PTPMT1)
8. PG(22:5(4Z,7Z,10Z,13Z,16Z)/20:4(5Z,8Z,11Z,14Z)) + CDP-DG(22:5(7Z,10Z,13Z,16Z,19Z)/16:1(9Z)) => Cytidine monophosphate + CL(22:5(4Z,7Z,10Z,13Z,16Z)/20:4(5Z,8Z,11Z,14Z)/22:5(7Z,10Z,13Z,16Z,19Z)/16:1(9Z)); enzyme: CRLS1 protein (CRLS1)

Linked pathways:
Glycolysis via Dihydroxyacetone phosphate

Proteins:
Glycerol-3-phosphate dehydrogenase [NAD(+)], cytoplasmic (GPD1, Q5EA88); Phosphatidate cytidylyltransferase 2 (CDS2, A0JNC1); Dihydroxyacetone phosphate acyltransferase (GNPAT, A4IF87); CDP-diacylglycerol--glycerol-3-phosphate 3-phosphatidyltransferase, mitochondrial (PGS1, Q2KJ28); CRLS1 protein (CRLS1, A5PJS7); Protein tyrosine phosphatase, mitochondrial 1 (PTPMT1, Q2NKZ7); 1-acyl-sn-glycerol-3-phosphate acyltransferase delta (AGPAT4, Q5E9R2)

Metabolites:
Arachidonyl-CoA; CDP-DG(22:5(4Z,7Z,10Z,13Z,16Z)/20:4(5Z,8Z,11Z,14Z)); CDP-DG(22:5(7Z,10Z,13Z,16Z,19Z)/16:1(9Z)); CL(22:5(4Z,7Z,10Z,13Z,16Z)/20:4(5Z,8Z,11Z,14Z)/22:5(7Z,10Z,13Z,16Z,19Z)/16:1(9Z)); Coenzyme A; Cytidine monophosphate; Cytidine triphosphate; Dihydroxyacetone phosphate; Glycerol 3-phosphate; Hydrogen Ion; LPA(22:5(4Z,7Z,10Z,13Z,16Z)/0:0); NAD; NADH; Osbondoyl-CoA; PA(22:5(4Z,7Z,10Z,13Z,16Z)/20:4(5Z,8Z,11Z,14Z)); PG(22:5(4Z,7Z,10Z,13Z,16Z)/20:4(5Z,8Z,11Z,14Z)); PGP(22:5(4Z,7Z,10Z,13Z,16Z)/20:4(5Z,8Z,11Z,14Z)); Phosphate; Pyrophosphate; Water

Summary:
Cardiolipin (CL) is an important component of the inner mitochondrial membrane where it constitutes about 20% of the total lipid composition. It is essential for the optimal function of numerous enzymes that are involved in mitochondrial energy metabolism. (Wikipedia) Cardiolipin biosynthesis occurs mainly in the mitochondria, but there also exists an alternative synthesis route for CDP-diacylglycerol that takes place in the endoplasmic reticulum. This second route may supplement this pathway. All membrane-localized enzymes are coloured dark green in the image. First, dihydroxyacetone phosphate (or glycerone phosphate) from glycolysis is used by the cytosolic enzyme glycerol-3-phosphate dehydrogenase [NAD(+)] to synthesize sn-glycerol 3-phosphate. Second, the mitochondrial outer membrane enzyme glycerol-3-phosphate acyltransferase esterifies an acyl-group to the sn-1 position of sn-glycerol 3-phosphate to form 1-acyl-sn-glycerol 3-phosphate (lysophosphatidic acid or LPA). Third, the enzyme 1-acyl-sn-glycerol-3-phosphate acyltransferase converts LPA into phosphatidic acid (PA or 1,2-diacyl-sn-glycerol 3-phosphate) by esterifying an acyl-group to the sn-2 position of the glycerol backbone. PA is then transferred to the inner mitochondrial membrane to continue cardiolipin synthesis. Fourth, magnesium-dependent phosphatidate cytidylyltransferase catalyzes the conversion of PA into CDP-diacylglycerol. Fifth, CDP-diacylglycerol--glycerol-3-phosphate 3-phosphatidyltransferase synthesizes phosphatidylglycerophosphate (PGP). Sixth, phosphatidylglycerophosphatase and protein-tyrosine phosphatase dephosphorylates PGP to form phosphatidylglycerol (PG). Last, cardiolipin synthase catalyzes the synthesis of cardiolipin by transferring a phosphatidyl group from a second CDP-diacylglycerol to PG. It requires a divalent metal cation cofactor.